One subsystem of 1504823.0 (lanl/friendlyNets), a genome-scale metabolic model of bacterium LF-3: 6 reactions and 5 genes.
The model file names no subsystems; reactions are grouped by the subsystem or pathway that their identifiers have in BiGG, VMH, KEGG or MetaCyc, so a group may be only a fragment of its pathway.

1. pyridoxine 5'-phosphate synthase, EC 2.6.99.2
   1-deoxy-D-xylulose5-phosphate + 3-Amino-2-oxopropyl phosphate -> 2 H2O + Pyridoxine phosphate + Phosphate + H+  (cytosol)
   Genes: MDA1353811.1

2. Pyridoxine 5-phosphate:oxygen oxidoreductase (deaminating), EC 1.4.3.5
   O2 + Pyridoxine phosphate -> Pyridoxal phosphate + H2O2  (cytosol)
   Genes: MDA1354339.1

3. Pyridoxamine-5'-phosphate:oxygen oxidoreductase (deaminating), EC 1.4.3.5
   Pyridoxamine phosphate + H2O + O2 -> Pyridoxal phosphate + NH3 + H2O2  (cytosol)
   Genes: MDA1354339.1

4. NAD-dependent threonine 4-phosphate dehydrogenase, EC 1.1.1.262
   4-(Phosphonooxy)-threonine + NAD <-> 2-Amino-3-oxo-4-phosphonooxybutyrate + NADH + H+  (cytosol)
   Genes: MDA1353568.1

5. O-Phospho-4-hydroxy-L-threonine phospho-lyase (adding water), EC 4.2.3.1
   H2O + 4-(Phosphonooxy)-threonine -> 4-Hydroxy-L-threonine + Phosphate  (cytosol)
   Genes: MDA1353335.1

6. O-Phospho-4-hydroxy-L-threonine:2-oxoglutarate aminotransferase, EC 2.6.1.52
   2-Oxoglutarate + 4-(Phosphonooxy)-threonine <-> 2-Oxo-3-hydroxy-4-phosphobutanoate + L-Glutamate  (cytosol)
   Genes: MDA1354549.1

Genes: MDA1353811.1, MDA1354339.1, MDA1353568.1, MDA1353335.1, MDA1354549.1

Subsystem: Vitamin B6 metabolism